# Cardiolipin Biosynthesis CL(14:0/14:0/18:1(9Z)/18:1(11Z)) (SMP0082729, PW083747)

Organism: Caenorhabditis elegans
Category: Metabolic

## Reactions and transport
1. NADH + Dihydroxyacetone phosphate + Hydrogen Ion => NAD + Glycerol 3-phosphate; catalyst: Glycerol-3-phosphate dehydrogenase [NAD(+)], cytoplasmic (gpdh-2)
2. Tetradecanoyl-CoA + Glycerol 3-phosphate => Coenzyme A + LPA(14:0/0:0); catalyst: Probable glycerol-3-phosphate acyltransferase, mitochondrial (acl-6)
3. LPA(14:0/0:0) + Tetradecanoyl-CoA => Coenzyme A + PA(14:0/14:0); catalyst: Putative 1-acyl-sn-glycerol-3-phosphate acyltransferase acl-1 (acl-1)
4. Transport: PA(14:0/14:0) [Mitochondrial Outer Membrane] => PA(14:0/14:0) [Mitochondrial Inner Membrane]
5. PA(14:0/14:0) + Cytidine triphosphate => CDP-DG(14:0/14:0) + Pyrophosphate; catalyst: Phosphatidate cytidylyltransferase (cdgs-1); EC 2.7.7.41
6. CDP-DG(14:0/14:0) + Glycerol 3-phosphate => Cytidine monophosphate + PGP(14:0/14:0); catalyst: CDP-diacylglycerol--glycerol-3-phosphate 3-phosphatidyltransferase (pgs-1); EC 2.7.8.5
7. Water + PGP(14:0/14:0) => PG(14:0/14:0) + Phosphate; catalyst: Uncharacterized protein (F13D11.3)
8. CDP-DG(18:1(9Z)/18:1(11Z)) + PG(14:0/14:0) => Cytidine monophosphate + CL(14:0/14:0/18:1(9Z)/18:1(11Z)); catalyst: Probable cardiolipin synthase (CMP-forming) (crls-1)

## Linked pathways
Glycolysis via Dihydroxyacetone phosphate

## Proteins
Probable glycerol-3-phosphate dehydrogenase 2 (gpdh-2, P34517); Probable cardiolipin synthase (CMP-forming) (crls-1, O01916); Uncharacterized protein (F13D11.3, Q19388); CDP-diacylglycerol--glycerol-3-phosphate 3-phosphatidyltransferase (pgs-1, Q9BL79); Phosphatidate cytidylyltransferase (cdgs-1, P53439); Putative 1-acyl-sn-glycerol-3-phosphate acyltransferase acl-1 (acl-1, Q93841); Probable glycerol-3-phosphate acyltransferase, mitochondrial (acl-6, Q22949)

## Metabolites
CDP-DG(14:0/14:0); CDP-DG(18:1(9Z)/18:1(11Z)); CL(14:0/14:0/18:1(9Z)/18:1(11Z)); Coenzyme A; Cytidine monophosphate; Cytidine triphosphate; Dihydroxyacetone phosphate; Glycerol 3-phosphate; Hydrogen Ion; LPA(14:0/0:0); NAD; NADH; PA(14:0/14:0); PG(14:0/14:0); PGP(14:0/14:0); Phosphate; Pyrophosphate; Tetradecanoyl-CoA; Water

## Summary
Cardiolipin (CL) is an important component of the inner mitochondrial membrane where it constitutes about 20% of the total lipid composition. It is essential for the optimal function of numerous enzymes that are involved in mitochondrial energy metabolism (Wikipedia). Cardiolipin biosynthesis occurs mainly in the mitochondria, but there also exists an alternative synthesis route for CDP-diacylglycerol that takes place in the endoplasmic reticulum. This second route may supplement this pathway. All membrane-localized enzymes are coloured dark green in the image. First, dihydroxyacetone phosphate (or glycerone phosphate) from glycolysis is used by the cytosolic enzyme glycerol-3-phosphate dehydrogenase [NAD(+)] to synthesize sn-glycerol 3-phosphate. Second, the mitochondrial outer membrane enzyme glycerol-3-phosphate acyltransferase esterifies an acyl-group to the sn-1 position of sn-glycerol 3-phosphate to form 1-acyl-sn-glycerol 3-phosphate (lysophosphatidic acid or LPA). Third, the enzyme 1-acyl-sn-glycerol-3-phosphate acyltransferase converts LPA into phosphatidic acid (PA or 1,2-diacyl-sn-glycerol 3-phosphate) by esterifying an acyl-group to the sn-2 position of the glycerol backbone. PA is then transferred to the inner mitochondrial membrane to continue cardiolipin synthesis. Fourth, magnesium-dependent phosphatidate cytidylyltransferase catalyzes the conversion of PA into CDP-diacylglycerol. Fifth, CDP-diacylglycerol--glycerol-3-phosphate 3-phosphatidyltransferase synthesizes phosphatidylglycerophosphate (PGP). Sixth, phosphatidylglycerophosphatase and protein-tyrosine phosphatase dephosphorylates PGP to form phosphatidylglycerol (PG). Last, cardiolipin synthase catalyzes the synthesis of cardiolipin by transferring a phosphatidyl group from a second CDP-diacylglycerol to PG.